One subsystem of L_lactis_310 (DriesClose/Validation-PaRMMoSaHN), a genome-scale metabolic model of an organism or community that the file does not name: 5 reactions and 1 gene.

- S-Adenosyl-L-methionine + 2-Hexaprenyl-6-methoxy-1,4-benzoquinone -> H+ + S-Adenosyl-homocysteine + 2-Hexaprenyl-3-methyl-6-methoxy-1,4-benzoquinone in the cytosol. rxn03391 (EC 2.1.1.201), encoded by MAHDIM_09405. KEGG R04983; MetaNetX MNXR109269.
- S-Adenosyl-L-methionine + 2-Octaprenyl-6-methoxy-1,4-benzoquinone -> H+ + S-Adenosyl-homocysteine + 2-Octaprenyl-3-methyl-6-methoxy-1,4-benzoquinone in the cytosol. rxn03397_c0 (EC 2.1.1.201), encoded by MAHDIM_09405. KEGG R04990; MetaNetX MNXR105158.
- S-Adenosyl-L-methionine + 2-Octaprenyl-6-methoxy-1,4-benzoquinol -> H+ + S-Adenosyl-homocysteine + 2-Octaprenyl3-methyl-6-methoxy- 1,4-benzoquinol in the cytosol. 2-Octaprenyl-6-methoxy-benzoquinol methylase (EC 2.1.1.201), encoded by MAHDIM_09405.
- 7 Isopentenyldiphosphate + Farnesyldiphosphate -> 7 PPi + 7 H+ + all trans Decaprenyl diphosphate in the cytosol. (2E,6E)-farnesyl-diphosphate:isopentenyl-diphosphate farnesyltranstransferase (adding 7 isopentenyl units) (EC 2.5.1.91), no gene assigned. KEGG R09249; MetaNetX MNXR97778.
- S-Adenosyl-L-methionine + 2-Polyprenyl-6-methoxy-1,4-benzoquinone -> H+ + S-Adenosyl-homocysteine + 2-Polyprenyl-3-methyl-6-methoxy-1,4-benzoquinone in the cytosol. R08774 (EC 2.1.1.201), encoded by MAHDIM_09405.

Subsystem: ubiquinol-10 biosynthesis (eukaryotic)